# Microbial metabolism in diverse environments - Ralstonia mannitolilytica (part 1 of 3)
KEGG pathway rmn01120
Organism: Ralstonia mannitolilytica (Prokaryotes > Bacteria > Betaproteobacteria > Ralstonia)
Derived from the reference map by orthology, which does not show that the pathway is active here.
Only part of this genome's gene assignments is listed here.
Class: Pathway map

Benzoate degradation, benzoate => catechol / methylbenzoate => methylcatechol (module M00551, complete in this genome)
(1) Benzoate <=> (1R,6S)-1,6-Dihydroxycyclohexa-2,4-diene-1-carboxylate. Benzoate + NADH + H+ + Oxygen <=> (1R,6S)-1,6-Dihydroxycyclohexa-2,4-diene-1-carboxylate + NAD+ (R05621, EC 1.14.12.10). Catalysed by benzoate/toluate 1,2-dioxygenase subunit alpha: TK49_11680; benzoate/toluate 1,2-dioxygenase subunit beta: TK49_11675; benzoate/toluate 1,2-dioxygenase reductase component: TK49_11670.
(2) (1R,6S)-1,6-Dihydroxycyclohexa-2,4-diene-1-carboxylate <=> Catechol. (1R,6S)-1,6-Dihydroxycyclohexa-2,4-diene-1-carboxylate + NAD+ <=> Catechol + NADH + CO2 + H+ (R00813, EC 1.3.1.25). Catalysed by dihydroxycyclohexadiene carboxylate dehydrogenase: benD (TK49_11665).
(3) New starting compound: Toluate <=> cis-1,2-Dihydroxy-4-methylcyclohexa-3,5-diene-1-carboxylate. Toluate + Oxygen + NADH + H+ <=> cis-1,2-Dihydroxy-4-methylcyclohexa-3,5-diene-1-carboxylate + NAD+ (R05290, EC 1.14.12.-). Catalysed by benzoate/toluate 1,2-dioxygenase subunit alpha: TK49_11680; benzoate/toluate 1,2-dioxygenase subunit beta: TK49_11675; benzoate/toluate 1,2-dioxygenase reductase component: TK49_11670.
(4) cis-1,2-Dihydroxy-4-methylcyclohexa-3,5-diene-1-carboxylate <=> 4-Methylcatechol. cis-1,2-Dihydroxy-4-methylcyclohexa-3,5-diene-1-carboxylate + NAD+ <=> 4-Methylcatechol + CO2 + NADH + H+ (R05292, EC 1.3.1.67). Catalysed by dihydroxycyclohexadiene carboxylate dehydrogenase: benD.
(5) New starting compound: o-Toluate <=> 1,2-Dihydroxy-6-methylcyclohexa-3,5-dienecarboxylate. o-Toluate + Oxygen + NADH + H+ <=> 1,2-Dihydroxy-6-methylcyclohexa-3,5-dienecarboxylate + NAD+ (R05428, EC 1.14.12.-). Catalysed by benzoate/toluate 1,2-dioxygenase subunit alpha: TK49_11680; benzoate/toluate 1,2-dioxygenase subunit beta: TK49_11675; benzoate/toluate 1,2-dioxygenase reductase component: TK49_11670.
(6) 1,2-Dihydroxy-6-methylcyclohexa-3,5-dienecarboxylate <=> 2,3-Dihydroxytoluene. 1,2-Dihydroxy-6-methylcyclohexa-3,5-dienecarboxylate + NAD+ <=> 2,3-Dihydroxytoluene + NADH + CO2 + H+ (R05314, EC 1.3.1.68). Catalysed by dihydroxycyclohexadiene carboxylate dehydrogenase: benD.
(7) New starting compound: m-Methylbenzoate <=> 1,6-Dihydroxy-5-methylcyclohexa-2,4-dienecarboxylate. m-Methylbenzoate + NADH + Oxygen + H+ <=> 1,6-Dihydroxy-5-methylcyclohexa-2,4-dienecarboxylate + NAD+ (R05665, EC 1.14.12.-). Catalysed by benzoate/toluate 1,2-dioxygenase subunit alpha: TK49_11680; benzoate/toluate 1,2-dioxygenase subunit beta: TK49_11675; benzoate/toluate 1,2-dioxygenase reductase component: TK49_11670.
(8) 1,6-Dihydroxy-5-methylcyclohexa-2,4-dienecarboxylate <=> 2,3-Dihydroxytoluene. 1,6-Dihydroxy-5-methylcyclohexa-2,4-dienecarboxylate + NAD+ <=> 2,3-Dihydroxytoluene + CO2 + NADH + H+ (R05309, EC 1.3.1.-). Catalysed by dihydroxycyclohexadiene carboxylate dehydrogenase: benD.

Naphthalene degradation, naphthalene => salicylate (module M00534, complete in this genome)
(1) Naphthalene <=> cis-1,2-Dihydronaphthalene-1,2-diol. Naphthalene + Oxygen + NADH + H+ <=> cis-1,2-Dihydronaphthalene-1,2-diol + NAD+ (R02968, EC 1.14.12.12). Catalysed by naphthalene 1,2-dioxygenase ferredoxin component: TK49_07940; naphthalene 1,2-dioxygenase subunit alpha: TK49_07945; naphthalene 1,2-dioxygenase subunit beta: TK49_07955; naphthalene 1,2-dioxygenase ferredoxin reductase component: TK49_07925.
(2) cis-1,2-Dihydronaphthalene-1,2-diol <=> Naphthalene-1,2-diol. cis-1,2-Dihydronaphthalene-1,2-diol + NAD+ <=> Naphthalene-1,2-diol + NADH + H+ (R04115, EC 1.3.1.29). Catalysed by cis-1,2-dihydro-1,2-dihydroxynaphthalene/dibenzothiophene dihydrodiol dehydrogenase: TK49_07960.
(3) Naphthalene-1,2-diol <=> 2-Hydroxychromene-2-carboxylate. Naphthalene-1,2-diol + Oxygen <=> 2-Hydroxychromene-2-carboxylate (R04117, EC 1.13.11.56). Catalysed by 1,2-dihydroxynaphthalene dioxygenase: TK49_07970.
(4) 2-Hydroxychromene-2-carboxylate <=> trans-o-Hydroxybenzylidenepyruvate. trans-o-Hydroxybenzylidenepyruvate <=> 2-Hydroxychromene-2-carboxylate (R05137, EC 5.99.1.4). Catalysed by 2-hydroxychromene-2-carboxylate isomerase: TK49_07985.
(5) trans-o-Hydroxybenzylidenepyruvate <=> Salicylaldehyde. Salicylaldehyde + Pyruvate <=> trans-o-Hydroxybenzylidenepyruvate + H2O (R05136, EC 4.1.2.45). Catalysed by trans-o-hydroxybenzylidenepyruvate hydratase-aldolase: TK49_07980.
(6) Salicylaldehyde <=> Salicylate. Salicylaldehyde + NAD+ + H2O <=> Salicylate + NADH + H+ (R02941, EC 1.2.1.65). Catalysed by salicylaldehyde dehydrogenase: TK49_07965.

Pentose phosphate pathway, non-oxidative phase, fructose-6P => ribose-5P (module M00007, complete in this genome)
(1) D-Fructose 6-phosphate + D-Glyceraldehyde 3-phosphate <=> D-Erythrose 4-phosphate + D-Xylulose 5-phosphate (R01067, EC 2.2.1.1). Catalysed by transketolase: TK49_06680.
(2) D-Erythrose 4-phosphate + D-Fructose 6-phosphate <=> Sedoheptulose 7-phosphate + D-Glyceraldehyde 3-phosphate. Sedoheptulose 7-phosphate + D-Glyceraldehyde 3-phosphate <=> D-Erythrose 4-phosphate + D-Fructose 6-phosphate (R08575, EC 2.2.1.2). Catalysed by transaldolase: TK49_10270.
(3) Sedoheptulose 7-phosphate + D-Glyceraldehyde 3-phosphate <=> D-Ribose 5-phosphate + D-Xylulose 5-phosphate (R01641, EC 2.2.1.1). Catalysed by transketolase: TK49_06680.
(4) D-Xylulose 5-phosphate <=> D-Ribulose 5-phosphate. D-Ribulose 5-phosphate <=> D-Xylulose 5-phosphate (R01529, EC 5.1.3.1). Catalysed by ribulose-phosphate 3-epimerase: TK49_00040.
(5) D-Ribulose 5-phosphate <=> D-Ribose 5-phosphate. D-Ribose 5-phosphate <=> D-Ribulose 5-phosphate (R01056, EC 5.3.1.6). Catalysed by ribose 5-phosphate isomerase A: TK49_10275.

Homoprotocatechuate degradation, homoprotocatechuate => 2-oxohept-3-enedioate (module M00533, complete in this genome)
(1) 3,4-Dihydroxyphenylacetate <=> 2-Hydroxy-5-carboxymethylmuconate semialdehyde. 3,4-Dihydroxyphenylacetate + Oxygen <=> 2-Hydroxy-5-carboxymethylmuconate semialdehyde (R03303, EC 1.13.11.15). Catalysed by 3,4-dihydroxyphenylacetate 2,3-dioxygenase: TK49_12420.
(2) 2-Hydroxy-5-carboxymethylmuconate semialdehyde <=> 5-Carboxymethyl-2-hydroxymuconate. 2-Hydroxy-5-carboxymethylmuconate semialdehyde + NAD+ + H2O <=> 5-Carboxymethyl-2-hydroxymuconate + NADH + H+ (R04418, EC 1.2.1.60). Catalysed by 5-carboxymethyl-2-hydroxymuconic-semialdehyde dehydrogenase: TK49_12425.
(3) 5-Carboxymethyl-2-hydroxymuconate <=> 5-Carboxy-2-oxohept-3-enedioate (R04379, EC 5.3.3.10). Catalysed by 5-carboxymethyl-2-hydroxymuconate isomerase: TK49_12415, TK49_15370.
(4) 5-Carboxy-2-oxohept-3-enedioate <=> 2-Hydroxyhepta-2,4-dienedioate. 5-Carboxy-2-oxohept-3-enedioate <=> 2-Hydroxyhepta-2,4-dienedioate + CO2 (R04380, EC 4.1.1.68). Catalysed by 5-oxopent-3-ene-1,2,5-tricarboxylate decarboxylase / 2-hydroxyhepta-2,4-diene-1,7-dioate isomerase: TK49_12430, TK49_12435.
(5) 2-Hydroxyhepta-2,4-dienedioate <=> 2-Oxohept-3-enedioate. 2-Oxohept-3-enedioate <=> 2-Hydroxyhepta-2,4-dienedioate (R04134, EC 5.3.3.-). Catalysed by 5-oxopent-3-ene-1,2,5-tricarboxylate decarboxylase / 2-hydroxyhepta-2,4-diene-1,7-dioate isomerase: TK49_12430, TK49_12435.

Methylcitrate cycle (module M00982, complete in this genome)
(1) Oxaloacetate + Propanoyl-CoA <=> 2-Methylcitrate. 2-Methylcitrate + CoA <=> Propanoyl-CoA + Oxaloacetate + H2O (R00931, EC 2.3.3.5). Catalysed by 2-methylcitrate synthase: TK49_19650.
(2) 2-Methylcitrate <=> 2-Methyl-trans-aconitate. 2-Methylcitrate <=> 2-Methyl-trans-aconitate + H2O (R11263, EC 4.2.1.117). Catalysed by 2-methylcitrate dehydratase (2-methyl-trans-aconitate forming): TK49_19645.
(3) 2-Methyl-trans-aconitate <=> (Z)-But-2-ene-1,2,3-tricarboxylate. Reaction R11264.
(4) (Z)-But-2-ene-1,2,3-tricarboxylate <=> (2S,3R)-3-Hydroxybutane-1,2,3-tricarboxylate. (2S,3R)-3-Hydroxybutane-1,2,3-tricarboxylate <=> (Z)-But-2-ene-1,2,3-tricarboxylate + H2O (R04425, EC 4.2.1.99). Catalysed by aconitate hydratase 2 / 2-methylisocitrate dehydratase: TK49_16950; aconitate hydratase A / 2-methylisocitrate dehydratase: acnA (TK49_13650).
(5) (2S,3R)-3-Hydroxybutane-1,2,3-tricarboxylate <=> Succinate. (2S,3R)-3-Hydroxybutane-1,2,3-tricarboxylate <=> Pyruvate + Succinate (R00409, EC 4.1.3.30). Catalysed by isocitrate/methylisocitrate lyase: TK49_10930; methylisocitrate lyase: prpB (TK49_13640), prpB (TK49_19655).
(6) Succinate <=> Fumarate. Quinone + Succinate <=> Hydroquinone + Fumarate (R02164, EC 1.3.5.1). Catalysed by succinate dehydrogenase flavoprotein subunit: TK49_13610; succinate dehydrogenase iron-sulfur subunit: sdhB (TK49_13605).
(7) Fumarate <=> (S)-Malate. (S)-Malate <=> Fumarate + H2O (R01082, EC 4.2.1.2). Catalysed by fumarate hydratase, class I: TK49_13425; fumarate hydratase, class II: TK49_21050.
(8) (S)-Malate <=> Oxaloacetate. (S)-Malate + NAD+ <=> Oxaloacetate + NADH + H+ (R00342, EC 1.1.1.37). Catalysed by malate dehydrogenase: TK49_13630.

Entner-Doudoroff pathway, glucose-6P => glyceraldehyde-3P + pyruvate (module M00008, complete in this genome)
(1) beta-D-Glucose 6-phosphate <=> D-Glucono-1,5-lactone 6-phosphate. beta-D-Glucose 6-phosphate + NADP+ <=> D-Glucono-1,5-lactone 6-phosphate + NADPH + H+ (R02736, EC 1.1.1.363, 1.1.1.49). Catalysed by glucose-6-phosphate 1-dehydrogenase: TK49_18600.
(2) D-Glucono-1,5-lactone 6-phosphate <=> 6-Phospho-D-gluconate. D-Glucono-1,5-lactone 6-phosphate + H2O <=> 6-Phospho-D-gluconate (R02035, EC 3.1.1.31). Catalysed by 6-phosphogluconolactonase: TK49_18595; 6-phosphogluconolactonase: TK49_03300.
(3) 6-Phospho-D-gluconate <=> 2-Dehydro-3-deoxy-6-phospho-D-gluconate. 6-Phospho-D-gluconate <=> 2-Dehydro-3-deoxy-6-phospho-D-gluconate + H2O (R02036, EC 4.2.1.12). Catalysed by phosphogluconate dehydratase: TK49_18605.
(4) 2-Dehydro-3-deoxy-6-phospho-D-gluconate <=> D-Glyceraldehyde 3-phosphate + Pyruvate (R05605, EC 4.1.2.14). Catalysed by 2-dehydro-3-deoxyphosphogluconate aldolase / (4S)-4-hydroxy-2-oxoglutarate aldolase: TK49_21445.

Catechol ortho-cleavage, catechol => 3-oxoadipate (module M00568, complete in this genome)
(1) Catechol <=> cis,cis-Muconate. Catechol + Oxygen <=> cis,cis-Muconate (R00817, EC 1.13.11.1). Catalysed by catechol 1,2-dioxygenase: TK49_11685.
(2) cis,cis-Muconate <=> (S)-5-Oxo-2,5-dihydrofuran-2-acetate (R06989, EC 5.5.1.1). Catalysed by muconate cycloisomerase: TK49_11695.
(3) (S)-5-Oxo-2,5-dihydrofuran-2-acetate <=> 2-Oxo-2,3-dihydrofuran-5-acetate (R06990, EC 5.3.3.4). Catalysed by muconolactone D-isomerase: TK49_11690.
(4) 2-Oxo-2,3-dihydrofuran-5-acetate <=> 3-Oxoadipate. 2-Oxo-2,3-dihydrofuran-5-acetate + H2O <=> 3-Oxoadipate (R02991, EC 3.1.1.24). Catalysed by 3-oxoadipate enol-lactonase: TK49_04530, TK49_14695.

Salicylate degradation, salicylate => gentisate (module M00638, complete in this genome)
(1) Salicylate <=> 2,5-Dihydroxybenzoate. Salicylate + NADH + Oxygen + H+ <=> 2,5-Dihydroxybenzoate + NAD+ + H2O (R07709, EC 1.14.13.172). Catalysed by naphthalene 1,2-dioxygenase ferredoxin component: TK49_07940; naphthalene 1,2-dioxygenase ferredoxin reductase component: TK49_07925; salicylate 5-hydroxylase large subunit: TK49_07930; salicylate 5-hydroxylase small subunit: TK49_07935. Alternatively: Salicylate + NADPH + Oxygen + H+ <=> 2,5-Dihydroxybenzoate + NADP+ + H2O (R07710, EC 1.14.13.172). Catalysed by naphthalene 1,2-dioxygenase ferredoxin component: TK49_07940; naphthalene 1,2-dioxygenase ferredoxin reductase component: TK49_07925; salicylate 5-hydroxylase large subunit: TK49_07930; salicylate 5-hydroxylase small subunit: TK49_07935.

Reductive pentose phosphate cycle (Calvin cycle) (module M00165, partly present)
(1) CO2 + D-Ribulose 1,5-bisphosphate <=> 3-Phospho-D-glycerate. Reaction R00024.
(2) 3-Phospho-D-glycerate <=> 3-Phospho-D-glyceroyl phosphate. ATP + 3-Phospho-D-glycerate <=> ADP + 3-Phospho-D-glyceroyl phosphate (R01512, EC 2.7.2.3). Catalysed by phosphoglycerate kinase: TK49_06970.
(3) 3-Phospho-D-glyceroyl phosphate <=> D-Glyceraldehyde 3-phosphate. D-Glyceraldehyde 3-phosphate + Orthophosphate + NAD+ <=> 3-Phospho-D-glyceroyl phosphate + NADH + H+ (R01061, EC 1.2.1.12). Catalysed by glyceraldehyde 3-phosphate dehydrogenase (phosphorylating): TK49_06685.
(4) D-Glyceraldehyde 3-phosphate <=> Glycerone phosphate (R01015, EC 5.3.1.1). Catalysed by triosephosphate isomerase (TIM): TK49_13850.
(5) D-Glyceraldehyde 3-phosphate + Glycerone phosphate <=> D-Fructose 1,6-bisphosphate. D-Fructose 1,6-bisphosphate <=> Glycerone phosphate + D-Glyceraldehyde 3-phosphate (R01068, EC 4.1.2.13). Catalysed by fructose-bisphosphate aldolase, class II: TK49_06980.
(6) D-Fructose 1,6-bisphosphate <=> D-Fructose 6-phosphate. D-Fructose 1,6-bisphosphate + H2O <=> D-Fructose 6-phosphate + Orthophosphate (R00762, EC 3.1.3.11). Catalysed by fructose-1,6-bisphosphatase I: TK49_14080.
(7) D-Fructose 6-phosphate + D-Glyceraldehyde 3-phosphate <=> D-Erythrose 4-phosphate + D-Xylulose 5-phosphate. Reaction R01067 (TK49_06680), as in step 1 of module M00007.
(8) D-Erythrose 4-phosphate + Glycerone phosphate <=> Sedoheptulose 1,7-bisphosphate. Sedoheptulose 1,7-bisphosphate <=> Glycerone phosphate + D-Erythrose 4-phosphate (R01829, EC 4.1.2.13). Catalysed by fructose-bisphosphate aldolase, class II: TK49_06980.
(9) From the product of step 7: D-Erythrose 4-phosphate + D-Fructose 6-phosphate <=> Sedoheptulose 7-phosphate + D-Glyceraldehyde 3-phosphate. Reaction R08575 (TK49_10270), as in step 2 of module M00007.
(10) From the product of step 8: Sedoheptulose 1,7-bisphosphate <=> Sedoheptulose 7-phosphate. Reaction R01845.
(11) Sedoheptulose 7-phosphate + D-Glyceraldehyde 3-phosphate <=> D-Ribose 5-phosphate + D-Xylulose 5-phosphate. Reaction R01641 (TK49_06680), as in step 3 of module M00007.
(12) D-Ribose 5-phosphate <=> D-Ribulose 5-phosphate. Reaction R01056 (TK49_10275), as in step 5 of module M00007.
(13) From the product of step 11: D-Xylulose 5-phosphate <=> D-Ribulose 5-phosphate. Reaction R01529 (TK49_00040), as in step 4 of module M00007.
(14) D-Ribulose 5-phosphate <=> D-Ribulose 1,5-bisphosphate. Reaction R01523.

Pentose phosphate pathway (Pentose phosphate cycle) (module M00004, partly present)
(1) beta-D-Glucose 6-phosphate <=> D-Glucono-1,5-lactone 6-phosphate. Reaction R02736 (TK49_18600), as in step 1 of module M00008. Alternatively: beta-D-Glucose 6-phosphate + NAD+ <=> D-Glucono-1,5-lactone 6-phosphate + NADH + H+ (R10907, EC 1.1.1.363). Catalysed by glucose-6-phosphate 1-dehydrogenase: TK49_18600.
(2) D-Glucono-1,5-lactone 6-phosphate <=> 6-Phospho-D-gluconate. Reaction R02035 (TK49_18595, TK49_03300), as in step 2 of module M00008.
(3) 6-Phospho-D-gluconate <=> D-Ribulose 5-phosphate. Reaction R01528 or R10221.
(4) D-Ribulose 5-phosphate <=> D-Xylulose 5-phosphate. Reaction R01529 (TK49_00040), as in step 4 of module M00007.
(5) From the product of step 3: D-Ribulose 5-phosphate <=> D-Ribose 5-phosphate. Reaction R01056 (TK49_10275), as in step 5 of module M00007.
(6) D-Ribose 5-phosphate + D-Xylulose 5-phosphate <=> Sedoheptulose 7-phosphate + D-Glyceraldehyde 3-phosphate. Reaction R01641 (TK49_06680), as in step 3 of module M00007.
(7) Sedoheptulose 7-phosphate + D-Glyceraldehyde 3-phosphate <=> D-Erythrose 4-phosphate + D-Fructose 6-phosphate. Reaction R08575 (TK49_10270), as in step 2 of module M00007.
(8) D-Erythrose 4-phosphate + D-Xylulose 5-phosphate <=> D-Fructose 6-phosphate + D-Glyceraldehyde 3-phosphate. Reaction R01067 (TK49_06680), as in step 1 of module M00007.
(9) D-Fructose 6-phosphate <=> alpha-D-Glucose 6-phosphate. alpha-D-Glucose 6-phosphate <=> D-Fructose 6-phosphate (R13199, EC 5.3.1.9). Catalysed by glucose-6-phosphate isomerase: TK49_11945.
(10) alpha-D-Glucose 6-phosphate <=> beta-D-Glucose 6-phosphate (R02739, EC 5.3.1.9). Catalysed by glucose-6-phosphate isomerase: TK49_11945.

Reductive citrate cycle (Arnon-Buchanan cycle) (module M00173, partly present)
(1) Acetyl-CoA <=> Pyruvate. Reaction R01196 or R10866.
(2) Pyruvate <=> Phosphoenolpyruvate. ATP + Pyruvate + H2O <=> AMP + Phosphoenolpyruvate + Orthophosphate (R00199, EC 2.7.9.2). Catalysed by pyruvate, water dikinase: TK49_11255.
(3) Phosphoenolpyruvate <=> Oxaloacetate. Orthophosphate + Oxaloacetate <=> H2O + Phosphoenolpyruvate + CO2 (R00345, EC 4.1.1.31). Catalysed by phosphoenolpyruvate carboxylase: TK49_15075.
(4) Oxaloacetate <=> (S)-Malate. Reaction R00342 (TK49_13630), as in step 8 of module M00982.
(5) (S)-Malate <=> Fumarate. Reaction R01082 (TK49_13425, TK49_21050), as in step 7 of module M00982.
(6) Fumarate <=> Succinate. Reaction R02164 (TK49_13610, sdhB), as in step 6 of module M00982.
(7) Succinate <=> Succinyl-CoA. ATP + Succinate + CoA <=> ADP + Orthophosphate + Succinyl-CoA (R00405, EC 6.2.1.5). Catalysed by succinyl-CoA synthetase alpha subunit: TK49_06890; succinyl-CoA synthetase beta subunit: sucC (TK49_06885).
(8) Succinyl-CoA <=> 2-Oxoglutarate. Reaction R01197.
(9) 2-Oxoglutarate <=> Isocitrate. Isocitrate + NADP+ <=> 2-Oxoglutarate + CO2 + NADPH + H+ (R00267, EC 1.1.1.42). Catalysed by isocitrate dehydrogenase: TK49_15640.
(10) Isocitrate <=> cis-Aconitate. Isocitrate <=> cis-Aconitate + H2O (R01900, EC 4.2.1.3). Catalysed by aconitate hydratase: acnA; aconitate hydratase 2 / 2-methylisocitrate dehydratase: TK49_16950.
(11) cis-Aconitate <=> Citrate. Citrate <=> cis-Aconitate + H2O (R01325, EC 4.2.1.3). Catalysed by aconitate hydratase: acnA; aconitate hydratase 2 / 2-methylisocitrate dehydratase: TK49_16950.
(12) Citrate <=> (3S)-Citryl-CoA. Reaction R01322.
(13) (3S)-Citryl-CoA <=> Oxaloacetate + Acetyl-CoA. Reaction R00354.

Phenylacetate degradation, phenylaxetate => acetyl-CoA/succinyl-CoA (module M00878, partly present)
(1) Phenylacetic acid <=> Phenylacetyl-CoA. ATP + Phenylacetic acid + CoA <=> AMP + Diphosphate + Phenylacetyl-CoA (R02539, EC 6.2.1.30). Catalysed by phenylacetate-CoA ligase: TK49_00020.
(2) Phenylacetyl-CoA <=> 2-(1,2-Epoxy-1,2-dihydrophenyl)acetyl-CoA. Phenylacetyl-CoA + Oxygen + NADPH + H+ <=> 2-(1,2-Epoxy-1,2-dihydrophenyl)acetyl-CoA + H2O + NADP+ (R09838, EC 1.14.13.149). Catalysed by ring-1,2-phenylacetyl-CoA epoxidase subunit PaaA: TK49_17450; ring-1,2-phenylacetyl-CoA epoxidase subunit PaaB: TK49_17445; ring-1,2-phenylacetyl-CoA epoxidase subunit PaaC: TK49_17440; ring-1,2-phenylacetyl-CoA epoxidase subunit PaaD: TK49_17435; ring-1,2-phenylacetyl-CoA epoxidase subunit PaaE: TK49_17430.
(3) 2-(1,2-Epoxy-1,2-dihydrophenyl)acetyl-CoA <=> 2-Oxepin-2(3H)-ylideneacetyl-CoA (R09837, EC 5.3.3.18). Catalysed by 2-(1,2-epoxy-1,2-dihydrophenyl)acetyl-CoA isomerase: TK49_00010.
(4) 2-Oxepin-2(3H)-ylideneacetyl-CoA <=> 3-Oxo-5,6-dehydrosuberyl-CoA semialdehyde. Reaction R09836.
(5) 3-Oxo-5,6-dehydrosuberyl-CoA semialdehyde <=> 3-Oxo-5,6-dehydrosuberyl-CoA. Reaction R09820.
(6) 3-Oxo-5,6-dehydrosuberyl-CoA <=> 5-Carboxy-2-pentenoyl-CoA. 3-Oxo-5,6-dehydrosuberyl-CoA + CoA <=> 5-Carboxy-2-pentenoyl-CoA + Acetyl-CoA (R09839, EC 2.3.1.223). Catalysed by 2-(1,2-epoxy-1,2-dihydrophenyl)acetyl-CoA isomerase: TK49_00010.
(7) 5-Carboxy-2-pentenoyl-CoA <=> (3S)-3-Hydroxyadipyl-CoA. 5-Carboxy-2-pentenoyl-CoA + H2O <=> (3S)-3-Hydroxyadipyl-CoA (R06942, EC 4.2.1.17). Catalysed by enoyl-CoA hydratase: TK49_00005.
(8) (3S)-3-Hydroxyadipyl-CoA <=> 3-Oxoadipyl-CoA. (3S)-3-Hydroxyadipyl-CoA + NAD+ <=> 3-Oxoadipyl-CoA + NADH + H+ (R06941, EC 1.1.1.157). Catalysed by 3-hydroxybutyryl-CoA dehydrogenase: TK49_04265, TK49_10335.
(9) 3-Oxoadipyl-CoA <=> Succinyl-CoA. Succinyl-CoA + Acetyl-CoA <=> CoA + 3-Oxoadipyl-CoA (R00829, EC 2.3.1.16, 2.3.1.174). Catalysed by acetyl-CoA acyltransferase: TK49_11425, TK49_05445; 3-oxoadipyl-CoA thiolase: TK49_14705.

Formaldehyde assimilation, serine pathway (module M00346, partly present)
(1) Glycine <=> L-Serine. 5,10-Methylenetetrahydrofolate + Glycine + H2O <=> Tetrahydrofolate + L-Serine (R00945, EC 2.1.2.1). Catalysed by glycine hydroxymethyltransferase: glyA (TK49_08325).
(2) L-Serine <=> Hydroxypyruvate. Reaction R00588.
(3) Hydroxypyruvate <=> D-Glycerate. D-Glycerate + NAD+ <=> Hydroxypyruvate + NADH + H+ (R01388, EC 1.1.1.81). Catalysed by glyoxylate/hydroxypyruvate/2-ketogluconate reductase: TK49_08400, TK49_09400; glyoxylate/hydroxypyruvate reductase: TK49_04350, TK49_12890, TK49_21420.
(4) D-Glycerate <=> 2-Phospho-D-glycerate. D-Glycerate + ATP <=> 2-Phospho-D-glycerate + ADP (R08572, EC 2.7.1.165). Catalysed by glycerate 2-kinase: TK49_02215, TK49_05510.
(5) 2-Phospho-D-glycerate <=> Phosphoenolpyruvate. 2-Phospho-D-glycerate <=> Phosphoenolpyruvate + H2O (R00658, EC 4.2.1.11). Catalysed by enolase 1/2/3: eno (TK49_09765).
(6) Phosphoenolpyruvate <=> Oxaloacetate. Reaction R00345 (TK49_15075), as in step 3 of module M00173.
(7) Oxaloacetate <=> (S)-Malate. Reaction R00342 (TK49_13630), as in step 8 of module M00982.
(8) (S)-Malate <=> L-Malyl-CoA. Reaction R01256.
(9) L-Malyl-CoA <=> Glyoxylate. Reaction R00473.
(10) Glyoxylate <=> Glycine. Reaction R00588.

Dimethylsulfoniopropionate (DMSP) degradation, demethylation pathway, DMSP => methanethiol (module M00990, partly present)
(1) S,S-Dimethyl-beta-propiothetin <=> 3-(Methylthio)propanoate. Reaction R10333.
(2) 3-(Methylthio)propanoate <=> 3-(Methylthio)propanoyl-CoA. ATP + 3-(Methylthio)propanoate + CoA <=> AMP + Diphosphate + 3-(Methylthio)propanoyl-CoA (R10820, EC 6.2.1.44). Catalysed by 3-(methylthio)propionyl---CoA ligase: TK49_11830.
(3) 3-(Methylthio)propanoyl-CoA <=> 3-(Methylthio)acryloyl-CoA. 3-(Methylthio)propanoyl-CoA + Acceptor <=> 3-(Methylthio)acryloyl-CoA + Reduced acceptor (R11130, EC 1.3.99.41). Catalysed by 3-(methylsulfanyl)propanoyl-CoA dehydrogenase: TK49_05435, TK49_08890.
(4) 3-(Methylthio)acryloyl-CoA <=> Methanethiol + Acetaldehyde. Reaction R10936.

Further reactions
* Acetyl-CoA <=> Malonyl-CoA. ATP + Acetyl-CoA + HCO3- <=> ADP + Orthophosphate + Malonyl-CoA (R00742, EC 6.4.1.2). Catalysed by acetyl-CoA carboxylase, biotin carboxylase subunit: TK49_06465; acetyl-CoA carboxylase carboxyl transferase subunit alpha: TK49_09935; acetyl-CoA carboxylase carboxyl transferase subunit beta: TK49_13540; acetyl-CoA carboxylase biotin carboxyl carrier protein: TK49_06470.
* 3-Hydroxypropionyl-CoA <=> Propenoyl-CoA. 3-Hydroxypropionyl-CoA <=> Propenoyl-CoA + H2O (R03045, EC 4.2.1.17). Catalysed by enoyl-CoA hydratase: TK49_00005.
* Crotonoyl-CoA <=> (S)-3-Hydroxybutanoyl-CoA. (S)-3-Hydroxybutanoyl-CoA <=> Crotonoyl-CoA + H2O (R03026, EC 4.2.1.17). Catalysed by enoyl-CoA hydratase: TK49_00005.
* (S)-3-Hydroxybutanoyl-CoA <=> Acetoacetyl-CoA. (S)-3-Hydroxybutanoyl-CoA + NAD+ <=> Acetoacetyl-CoA + NADH + H+ (R01975, EC 1.1.1.35). Catalysed by 3-hydroxyacyl-CoA dehydrogenase: TK49_05440, TK49_11415.
* Acetoacetyl-CoA <=> Acetyl-CoA. 2 Acetyl-CoA <=> CoA + Acetoacetyl-CoA (R00238, EC 2.3.1.16, 2.3.1.9). Catalysed by acetyl-CoA C-acetyltransferase: TK49_04400, TK49_05775, TK49_11425, TK49_12180, TK49_12205; acetyl-CoA acyltransferase: TK49_11425, TK49_05445.
* 2-Hydroxymuconate <=> gamma-Oxalocrotonate (R03966, EC 5.3.2.6). Catalysed by 4-oxalocrotonate tautomerase: TK49_08700, TK49_19385.
* 2-Hydroxy-5-methyl-cis,cis-muconate <=> 2-Oxo-5-methyl-cis-muconate (R05389, EC 5.3.2.6). Catalysed by 4-oxalocrotonate tautomerase: TK49_08700, TK49_19385.
* Acetoacetyl-CoA <=> (R)-3-Hydroxybutanoyl-CoA. (R)-3-Hydroxybutanoyl-CoA + NADP+ <=> Acetoacetyl-CoA + NADPH + H+ (R01977, EC 1.1.1.36). Catalysed by acetoacetyl-CoA reductase: TK49_12200.
* Oxaloacetate + Acetyl-CoA <=> Citrate. Citrate + CoA <=> Acetyl-CoA + H2O + Oxaloacetate (R00351, EC 2.3.3.1, 2.3.3.5). Catalysed by citrate synthase: gltA (TK49_13595), TK49_20690; 2-methylcitrate synthase: TK49_19650.
* Isocitrate <=> Oxalosuccinate. Isocitrate + NADP+ <=> Oxalosuccinate + NADPH + H+ (R01899, EC 1.1.1.42). Catalysed by isocitrate dehydrogenase: TK49_15640.
* Oxalosuccinate <=> 2-Oxoglutarate. Oxalosuccinate <=> 2-Oxoglutarate + CO2 (R00268, EC 1.1.1.42). Catalysed by isocitrate dehydrogenase: TK49_15640.
* 2-Oxoglutarate <=> L-Glutamate. L-Glutamate + NADP+ + H2O <=> 2-Oxoglutarate + Ammonia + NADPH + H+ (R00248, EC 1.4.1.13, 1.4.1.3). Catalysed by glutamate dehydrogenase (NAD(P)+): TK49_05475; glutamate synthase (NADPH) large chain: TK49_00465; glutamate synthase (NADPH) small chain: gltD (TK49_00460).
* 5-Oxopentanoate <=> Glutarate. 5-Oxopentanoate + NAD+ + H2O <=> Glutarate + NADH + H+ (R02401, EC 1.2.1.20). Catalysed by succinate-semialdehyde dehydrogenase / glutarate-semialdehyde dehydrogenase: gabD (TK49_03410), gabD (TK49_08215), gabD (TK49_12840).
* Glutaryl-CoA <=> Crotonoyl-CoA. Glutaryl-CoA + Electron-transferring flavoprotein <=> Crotonoyl-CoA + Reduced electron-transferring flavoprotein + CO2 (R02488, EC 1.3.8.6). Catalysed by glutaryl-CoA dehydrogenase: TK49_08465.
* Delta1-Piperideine-2-carboxylate <=> L-Pipecolate. L-Pipecolate + NADP+ <=> Delta1-Piperideine-2-carboxylate + NADPH + H+ (R02203, EC 1.5.1.1). Catalysed by 1-piperideine-2-carboxylate/1-pyrroline-2-carboxylate reductase [NAD(P)H]: TK49_02570.
* L-2-Aminoadipate 6-semialdehyde <=> L-2-Aminoadipate (R13037). Catalysed by L-aminoadipate-semialdehyde dehydrogenase: TK49_03875.
* trans-3-Hydroxycinnamate <=> trans-2,3-Dihydroxycinnamate. trans-3-Hydroxycinnamate + Oxygen + NADH + H+ <=> trans-2,3-Dihydroxycinnamate + H2O + NAD+ (R06787, EC 1.14.13.127). Catalysed by 3-(3-hydroxy-phenyl)propionate hydroxylase: TK49_12795, TK49_17220.
* p-Tolualdehyde <=> Toluate. p-Tolualdehyde + NADP+ + H2O <=> Toluate + NADPH + H+ (R05289, EC 1.2.1.28). Catalysed by benzaldehyde dehydrogenase (NAD): TK49_14400.
